One subsystem of 1946118.0 (lanl/friendlyNets), a genome-scale metabolic model of Blautia sp. UBA2945: 23 reactions and 10 genes.
The model file names no subsystems; reactions are grouped by the subsystem or pathway that their identifiers have in BiGG, VMH, KEGG or MetaCyc, so a group may be only a fragment of its pathway.

1. (3R)-3-Hydroxybutanoyl-[acyl-carrier-protein] hydro-lyase, EC 2.3.1.85, 2.3.1.86, 4.2.1.58
   (R)-3-Hydroxyoctanoyl-[acyl-carrier protein] ⇌ (2E)-Octenoyl-[acp] + H2O  (cytosol)
   Genes: WP_015525544.1

2. (3R)-3-Hydroxybutanoyl-[acyl-carrier-protein] hydro-lyase, EC 4.2.1.58
   (R)-3-Hydroxybutanoyl-[acyl-carrier protein] ⇌ But-2-enoyl-[acyl-carrier protein] + H2O  (cytosol)
   Genes: WP_015525544.1

3. (3R)-3-Hydroxypalmitoyl-[acyl-carrier-protein] hydro-lyase, EC 2.3.1.85, 2.3.1.86, 4.2.1.59
   HMA ⇌ (2E)-Tetradecenoyl-[acp] + H2O  (cytosol)
   Genes: WP_015525544.1

4. (3R)-3-Hydroxypalmitoyl-[acyl-carrier-protein]:NADP+ oxidoreductase, EC 1.1.1.100, 2.3.1.85, 2.3.1.86
   R-3-hydroxypalmitoyl-acyl-carrierprotein- + NADP ⇌ 3-oxohexadecanoyl-acp + NADPH  (cytosol)
   Genes: WP_015525540.1

5. (3R)-3-Hydroxydodecanoyl-[acyl-carrier-protein]:NADP+ oxidoreductase, EC 1.1.1.100, 2.3.1.85, 2.3.1.86
   D-3-Hydroxydodecanoyl-[acp] + NADP ⇌ NADPH + 3-oxododecanoyl-acp  (cytosol)
   Genes: WP_015525540.1

6. (3R)-3-Hydroxydecanoyl-[acyl-carrier-protein]:NADP+ oxidoreductase, EC 1.1.1.100, 2.3.1.85, 2.3.1.86
   (R)-3-Hydroxydecanoyl-[acyl-carrier protein] + NADP ⇌ 3-oxodecanoyl-acp + NADPH + H+  (cytosol)
   Genes: WP_015525540.1

7. (3R)-3-Hydroxyhexanoyl-[acyl-carrier-protein]:NADP+ oxidoreductase, EC 1.1.1.100, 2.3.1.85, 2.3.1.86
   D-3-Hydroxyhexanoyl-[acp] + NADP ⇌ NADPH + 3-Oxohexanoyl-[acp]  (cytosol)
   Genes: WP_015525540.1

8. (3R)-3-Hydroxybutanoyl-[acyl-carrier-protein] hydro-lyase, EC 2.3.1.85, 2.3.1.86, 4.2.1.58
   D-3-Hydroxyhexanoyl-[acp] ⇌ (2E)-Hexenoyl-[acp] + H2O  (cytosol)
   Genes: WP_015525544.1

9. (3R)-3-Hydroxybutanoyl-[acyl-carrier protein]:NADP+ oxidoreductase, EC 1.1.1.100, 2.3.1.85, 2.3.1.86
   NADP + (R)-3-Hydroxybutanoyl-[acyl-carrier protein] ⇌ NADPH + Acetoacetyl-ACP  (cytosol)
   Genes: WP_015525540.1

10. (3R)-3-Hydroxytetradecanoyl-[acyl-carrier-protein]:NADP+ oxidoreductase, EC 1.1.1.100, 2.3.1.85, 2.3.1.86
   NADP + HMA ⇌ NADPH + 3-oxotetradecanoyl-acp  (cytosol)
   Genes: WP_015525540.1

11. (3R)-3-Hydroxybutanoyl-[acyl-carrier-protein] hydro-lyase, EC 2.3.1.85, 2.3.1.86, 4.2.1.58
   D-3-Hydroxydodecanoyl-[acp] ⇌ (2E)-Dodecenoyl-[acp] + H2O  (cytosol)
   Genes: WP_015525544.1

12. Acetyl-CoA:carbon-dioxide ligase (ADP-forming), EC 6.4.1.2
   ATP + Acetyl-CoA + H2CO3 → ADP + Phosphate + H+ + Malonyl-CoA  (cytosol)
   Genes: WP_021650515.1 or WP_021652779.1 or WP_015524870.1 or WP_021650515.1

13. Malonyl-CoA:[acyl-carrier-protein] S-malonyltransferase, EC 2.3.1.39, 2.3.1.85, 2.3.1.86
   H+ + Malonyl-CoA + ACP ⇌ CoA + Malonyl-acyl-carrierprotein-  (cytosol)
   Genes: WP_021652776.1 or WP_015524431.1 or WP_021652554.1

14. butyryl-[acyl-carrier protein]:malonyl-[acyl-carrier-protein] C-acyltransferase (decarboxylating), EC 2.3.1.179, 2.3.1.180, 2.3.1.41
   Butyryl-ACP + Malonyl-acyl-carrierprotein- → 3-Oxohexanoyl-[acp] + CO2 + ACP  (cytosol)
   Genes: WP_015525541.1

15. acetyl-CoA:[acyl-carrier-protein] S-acetyltransferase, EC 2.3.1.179, 2.3.1.180, 2.3.1.38
   Acetyl-CoA + ACP ⇌ CoA + Acetyl-ACP  (cytosol)
   Genes: WP_015524431.1 or WP_021652554.1

16. Acyl-[acyl-carrier-protein]:malonyl-[acyl-carrier-protein] C-acyltransferase (decarboxylating), EC 2.3.1.179, 2.3.1.180, 2.3.1.41
   Acetyl-ACP + Malonyl-acyl-carrierprotein- → CO2 + Acetoacetyl-ACP + ACP  (cytosol)
   Genes: WP_015525541.1

17. hexanoyl-[acyl-carrier protein]:malonyl-[acyl-carrier-protein] C-acyltransferase (decarboxylating), EC 2.3.1.179, 2.3.1.180, 2.3.1.41
   Hexanoyl-ACP + H+ + Malonyl-acyl-carrierprotein- → 3-oxooctanoyl-acp + CO2 + ACP  (cytosol)
   Genes: WP_015525541.1

18. (3R)-3-Hydroxyoctanoyl-[acyl-carrier-protein]:NADP+ oxidoreductase, EC 1.1.1.100, 2.3.1.85, 2.3.1.86
   NADP + (R)-3-Hydroxyoctanoyl-[acyl-carrier protein] ⇌ NADPH + H+ + 3-oxooctanoyl-acp  (cytosol)
   Genes: WP_015525540.1

19. FabH, EC 2.3.1.180
   Acetyl-CoA + Malonyl-acyl-carrierprotein- → Acetoacetyl-ACP + CoA + CO2  (cytosol)
   Genes: WP_015525537.1

20. Decanoyl-[acyl-carrier protein]:malonyl-[acyl-carrier-protein] C-acyltransferase (decarboxylating), EC 2.3.1.179, 2.3.1.180, 2.3.1.41
   Decanoyl-ACP + Malonyl-acyl-carrierprotein- → 3-oxododecanoyl-acp + CO2 + ACP  (cytosol)
   Genes: WP_015525541.1

21. dodecanoyl-[acyl-carrier-protein]:malonyl-[acyl-carrier-protein] C-acyltransferase (decarboxylating), EC 2.3.1.179, 2.3.1.180, 2.3.1.41
   Dodecanoyl-ACP + Malonyl-acyl-carrierprotein- → 3-oxotetradecanoyl-acp + CO2 + ACP  (cytosol)
   Genes: WP_015525541.1

22. Tetradecanoyl-[acyl-carrier protein]:malonyl-[acyl-carrier-protein] C-acyltransferase (decarboxylating), EC 2.3.1.179, 2.3.1.180, 2.3.1.41
   Myristoyl-ACP + Malonyl-acyl-carrierprotein- → CO2 + 3-oxohexadecanoyl-acp + ACP  (cytosol)
   Genes: WP_015525541.1

23. Octanoyl-[acyl-carrier protein]:malonyl-[acyl-carrier-protein] C-acyltransferase (decarboxylating), EC 2.3.1.179, 2.3.1.180, 2.3.1.41
   Octanoyl-ACP + Malonyl-acyl-carrierprotein- → CO2 + 3-oxodecanoyl-acp + ACP  (cytosol)
   Genes: WP_015525541.1

Subsystem: Fatty acid biosynthesis